bg11-EX_photon_e:159.35-EX_no3_e:0.08-no_N_7d_28Context_Model (extrevaro/e-merlin): genome-scale metabolic model of an organism or community that the file does not name
File bg11-EX_photon_e:159.35-EX_no3_e:0.08-no_N_7d_28Context_Model.xml in the GitHub repository extrevaro/e-merlin.

The model has 639 reactions, 795 metabolites and 616 genes. Metabolites by compartment: cytosol 680, periplasm 56, extracellular space 49, thylakoid lumen 10.
The model file names no subsystems; reactions are grouped by the subsystem or pathway that their identifiers have in BiGG, VMH, KEGG or MetaCyc, so a group may be only a fragment of its pathway.

Subsystems (reactions, genes):
- Cofactor and Prosthetic Group Biosynthesis: 68, 71
- Cell Envelope Biosynthesis: 67, 28
- Nucleotide Salvage Pathway: 32, 24
- Fatty acid biosynthesis: 30, 9
- Glycerophospholipid metabolism: 25, 7
- Arginine and proline metabolism: 24, 20
- Galactolipids metabolism: 23, 2
- Glycolysis / Gluconeogenesis: 21, 29
- Purine and Pyrimidine Biosynthesis: 20, 20
- Exchange and demand reactions: 19, 0
- Transport, Outer Membrane Porin: 18, 5
- Tyrosine, Tryptophan, and Phenylalanine Metabolism: 17, 20
- Valine, leucine, and isoleucine metabolism: 16, 13
- Porphyrin and chlorophyll metabolism: 16, 16
- Carotenoid biosynthesis: 13, 7
- Inorganic Ion Transport and Metabolism: 13, 48
- Threonine and Lysine Metabolism: 11, 11
- Alternate Carbon Metabolism: 11, 15
- Histidine metabolism: 10, 12
- Pentose phosphate pathway: 10, 10
- Sulfolipid Biosynthesis: 10, 2
- Folate Metabolism: 9, 9
- tRNA charging: 8, 9
- Transport, Inner Membrane: 8, 18
- Photosynthesis: 7, 74
- Ubiquinone and other pterpenoids biosynthesis: 7, 5
- Citric Acid Cycle: 6, 7
- Oxidative Phosphorylation: 6, 17
- Membrane Lipid Metabolism: 5, 9
- Cysteine Metabolism: 5, 6
- Methionine Metabolism: 5, 3
- Glutamate metabolism: 5, 7
- Lipopolysaccharide Biosynthesis / Recycling: 5, 5
- Transport: 5, 30
- Glycine and Serine Metabolism: 4, 4
- Pyruvate metabolism: 3, 3
- Vitamins and Cofactor Biosynthesis: 3, 2
- Alanine and Aspartate Metabolism: 3, 3
- Terpenoid backbone biosynthesis: 3, 2
- Nitrogen metabolism: 3, 3
- Anaplerotic Reactions: 3, 3
- Peptidoglycan biosynthesis: 3, 4
- Amino Acid Metabolism: 2, 2
- Purine metabolism: 2, 2
- Thiamine metabolism: 2, 3
- Glyoxylate Metabolism: 2, 5
- Glutathione metabolism: 2, 3
- Fructose and mannose metabolism: 2, 4
- Riboflavin metabolism: 2, 2
- Methylglyoxal Metabolism: 2, 3
- Central Metabolism: 2, 3
- Nucleotides: 2, 2
- Cofactor biosynthesis: Vitamin B12: 2, 4
- Polyprenyl Metabolism: 2, 1
- Transport: Thylakoid Membrane: 2, 1
- Glycogen and sucrose metabolism: 2, 2
- Steroid biosynthesis: 2, 1
- Tyrosine metabolism: 1, 1
- PHB byosynthesis: 1, 1
- ROS Detoxification: 1, 1
- Cofactor and Prosthetic Group Biosynthesis, Porphyrin and Chlorophyll Metabolism: 1, 2
- Nucleotide Metabolism: 1, 1
- IMP Biosynthesis: 1, 2
- Folate biosynthesis: 1, 1
- Cholesterol metabolism: 1, 1
- Butanoate metabolism: 1, 2
- Inositol phosphate metabolism: 1, 2
- NAD Metabolism: 1, 1
- Gluconeogenesis: 1, 1
- Glyoxylate and dicarboxylate metabolism: 1, 1
- Carbon fixation: 1, 2
- Sulfur Cysteine and methionine metabolism: 1, 1
- Terpenoid Biosynthesis: 1, 1
- UREA CYCLE: 1, 7
- Phylloquinone biosynthesis: 1, 1
- Intracellular source/sink: 1, 0
- Biomass and maintenance functions: 1, 0
- Calvin cycle/Pentose phosphate pathway: 1, 1
- Amino acid metabolism: Cysteine and Methionine metabolism: 1, 1
- Intracellular demand: 1, 0
- Sterol Metabolism: 1, 1
- Urea cycle/amino group metabolism: 1, 1
- Reactions with no subsystem: 1, 2
- Starch and sucrose metabolism: 1, 1
- Vitamin B6 metabolism: 1, 1
- Pyridoxine Metabolism: 1, 1

Biomass reaction Autotrophic Biomass Ecuation: 48.7499 H2O [cytosol] + 53.4862 ATP C10H12N5O13P3 [cytosol] + 0.000335 Nicotinamide adenine dinucleotide phosphate - reduced [cytosol] + 0.00011167 Nicotinamide adenine dinucleotide phosphate [cytosol] + 0.23149 L-Aspartate [cytosol] + 4.4667e-05 Nicotinamide adenine dinucleotide - reduced [cytosol] + 0.0017867 Nicotinamide adenine dinucleotide [cytosol] + 0.03327 Putrescine [cytosol] + 0.13259 GTP C10H12N5O14P3 [cytosol] + 0.000279 Acetyl-CoA [cytosol] + 0.0034222 Beta-Carotene [cytosol] + 3.1267e-05 Malonyl CoA C24H33N7O19P3S [cytosol] + 0.0029056 Zeaxanthin [cytosol] + 0.0025182 Echinenone [cytosol] + 0.27871 L-Glutamate [cytosol] + 0.000223 S-Adenosyl-L-methionine [cytosol] + 0.0001675 Coenzyme A [cytosol] + 0.090279 L-Methionine [cytosol] + 0.000223 10-Formyltetrahydrofolate [cytosol] + 0.00022333 Riboflavin C17H20N4O6 [cytosol] + 0.00022333 5,6,7,8-Tetrahydrofolate [cytosol] + 0.01136 Ammonium [cytosol] + 0.39075 L-Alanine [cytosol] + 0.25602 L-Glutamine [cytosol] + 0.021191 Chlorophyll a [cytosol] + 0.000223 Adenosylcobalamin [cytosol] + 0.0030293 Co2+ [cytosol] + 0.0015338 Digalactosyl-diacylglycerol(n-C16 1) [cytosol] + 7.8137e-05 1,2-Diacyl-3-beta-D-galactosyl-sn-glycerol (n-C18 0) [cytosol] + 0.0003552 Digalactosyl-diacylglycerol(n-C18 0) [cytosol] + 0.00072349 1,2-Diacyl-3-beta-D-galactosyl-sn-glycerol (n-C18 1) [cytosol] + 0.00046418 Digalactosyl-diacylglycerol(n-C18 1) [cytosol] + 0.00072349 1,2-Diacyl-3-beta-D-galactosyl-sn-glycerol (n-C18 1) [cytosol] + 0.13735 UTP C9H11N2O15P3 [cytosol] + 0.00046418 Digalactosyl-diacylglycerol(n-C18 1) [cytosol] + 0.1241 CTP C9H12N3O14P3 [cytosol] + 0.0096572 1,2-Diacyl-3-beta-D-galactosyl-sn-glycerol (n-C18 2) [cytosol] + 0.0053017 Digalactosyl-diacylglycerol(n-C18 2) [cytosol] + 0.014397 1,2-Diacyl-3-beta-D-galactosyl-sn-glycerol (n-C18 3) [cytosol] + 0.011532 Digalactosyl-diacylglycerol(n-C18 3) [cytosol] + 7.2349e-05 1,2-Diacyl-3-beta-D-galactosyl-sn-glycerol (n-C18 3) [cytosol] + 0.00015136 Digalactosyl-diacylglycerol(n-C18 3) [cytosol] + 0.00043409 1,2-Diacyl-3-beta-D-galactosyl-sn-glycerol (n-C18 4) [cytosol] + 0.000223 Chorismate [cytosol] + 0.00062563 Digalactosyl-diacylglycerol(n-C18 4) [cytosol] + 0.045834 L-Cysteine [cytosol] + 0.23195 L-Arginine [cytosol] + 0.1926 L-Lysine [cytosol] + 0.18658 L-Asparagine [cytosol] + 0.33982 Glycine [cytosol] + 0.0002233 5,10-Methylenetetrahydrofolate [cytosol] + 0.21031 Glycogen C6H10O5 [cytosol] + 0.024022 DCTP C9H12N3O13P3 [cytosol] + 0.030329 1,2-Diacyl-3-beta-D-galactosyl-sn-glycerol (n-C16) [cytosol] + 0.020767 Digalactosyl-diacylglycerol(n-C16) [cytosol] + 0.0017653 1,2-Diacyl-3-beta-D-galactosyl-sn-glycerol (n-C16 1) [cytosol] + 0.000223 Reduced glutathione [cytosol] + 0.0075733 Magnesium [cytosol] + 0.006816 Fe2+ [cytosol] + 0.00022333 Protoheme C34H30FeN4O4 [cytosol] + 0.000223 Heme O C49H56FeN4O5 [cytosol] + 0.0002233 Flavin adenine dinucleotide oxidized [cytosol] + 0.000223 Heme A C49H55FeN4O6 [cytosol] + 0.085649 L-Histidine [cytosol] + 0.024092 DGTP C10H12N5O13P3 [cytosol] + 0.026402 DTTP C10H13N2O14P3 [cytosol] + 0.026311 DATP C10H12N5O12P3 [cytosol] + 0.0016142 Gamma-Carotene [cytosol] + 0.28889 L-Isoleucine [cytosol] + 0.23611 L-Proline [cytosol] + 0.26713 L-Serine [cytosol] + 0.52501 L-Leucine [cytosol] + 0.025228 Peptidoglycan subunit of Synechocystis sp. PCC8603 [periplasm] + 0.025228 Lipid A Disaccharide [cytosol] + 5.353e-05 Undecaprenyl diphosphate [cytosol] + 0.0079965 Phosphatidylglycerol (dihexadecanoyl, n-C16:0) [cytosol] + 0.000223 5-Methyltetrahydrofolate [cytosol] + 0.00013632 Phosphatidylglycerol (dihexadec-9-enoyl, n-C16:1) [cytosol] + 0.00027416 Phosphatidylglycerol (dioctadecanoyl, n-C18:0) [cytosol] + 0.00051025 Phosphatidylglycerol (dioctadec-11-enoyl, n-C18:1) [cytosol] + 0.00051025 Phosphatidylglycerol (dioctadec-9-enoyl, n-C18 1) [cytosol] + 0.0051823 Phosphatidylglycerol (dioctadec-9-12-dienoyl, n-C18 2) [cytosol] + 1e-06 Phosphatidylglycerol (dioctadec-6-9-12-trienoyl, n-C18 3) [cytosol] + 0.0012947 Phosphatidylglycerol (dioctadec-9-12-15-trienoyl, n-C18 3) [cytosol] + 0.003787 Sulfate [cytosol] + 1e-06 Phosphatidylglycerol (dioctadec-6-9-12-15-tetraenoyl, n-C18 4) [cytosol] + 0.18473 L-Phenylalanine [cytosol] + 0.31019 L-Valine [cytosol] + 0.0067443 Spermidine [cytosol] + 0.0016444 Phylloquinone [cytosol] + 0.023887 Sulfoquinovosyldiacylglycerol (n-C16 0) [cytosol] + 0.0027596 Sulfoquinovosyldiacylglycerol (n-C16 1) [cytosol] + 0.00025246 Sulfoquinovosyldiacylglycerol (n-C18 3) [cytosol] + 0.00052434 Sulfoquinovosyldiacylglycerol (n-C18 0) [cytosol] + 0.0030684 Sulfoquinovosyldiacylglycerol (n-C18 1) [cytosol] + 0.0030684 Sulfoquinovosyldiacylglycerol (n-C18 1) [cytosol] + 0.0081564 Sulfoquinovosyldiacylglycerol (n-C18 2) [cytosol] + 0.00034956 Sulfoquinovosyldiacylglycerol (n-C18 3) [cytosol] + 1e-06 Sulfoquinovosyldiacylglycerol (n-C18 4) [cytosol] + 0.003787 Sodium [cytosol] + 9.8267e-05 Succinyl-CoA [cytosol] + 0.25278 L-Threonine [cytosol] + 0.13426 L-Tyrosine [cytosol] + 1.4478e-05 Gamma-Tocopherol [cytosol] + 0.00026324 Alpha-Tocopherol [cytosol] + 0.00022376 Delta-Tocopherol [cytosol] + 1.4478e-05 Beta-Tocopherol [cytosol] + 0.1692 Potassium [cytosol] + 0.071297 L-Tryptophan [cytosol] + 0.0030293 Molybdate [cytosol] + 0.006816 Iron (Fe3+) [cytosol] + 0.003029 Manganese [cytosol] + 0.003008 Copper [cytosol] + 0.003008 Zinc [cytosol] + 0.004512 Calcium [cytosol] => 53.35 ADP C10H12N5O10P2 [cytosol] + 53.35 H+ [cytosol] + 0.63107 Diphosphate [cytosol] + 53.3462 Phosphate [cytosol]